1689.18 (emmamglass/Bacterial_Pathogens_GENRE_Database): Phenylalanine metabolism
Organism: Bifidobacterium dentium
9 reactions and 17 genes.
The model file names no subsystems; reactions are grouped by the subsystem or pathway that their identifiers have in BiGG, VMH, KEGG or MetaCyc, so a group may be only a fragment of its pathway.
The model names genes by KEGG entries, such as bde:BDP_0294. These are probably homologs, not this organism's own genes.

1. Phenylalanine Transaminase (rxn38254_c), EC 2.6.1.1, 2.6.1.5, 2.6.1.57
   Phenylpyruvate + L-Glutamate <-> L-Phenylalanine + 2-Oxoglutarate  (cytosol)
   Genes: bde:BDP_0294 or bdn:BBDE_0333 or bde:BDP_1582 or tba:TERMP_01282

2. Acetaldehyde Dehydrogenase (Acetylating) (rxn32711_c), EC 1.2.1.10
   NAD + CoA + Acetaldehyde <-> NADH + Acetyl-CoA + H+  (cytosol)
   Genes: bde:BDP_0426

3. 2-phenylacetamide amidohydrolase (rxn32389_c), EC 3.5.1.4
   2-Phenylacetamide + H2O + H+ <-> PACT + NH3  (cytosol)
   Genes: vei:Veis_0353 or bde:BDP_2243 or lagg:B0E33_10030

4. Phenylacetate-Coa Ligase (rxn30045_c), EC 6.2.1.30
   ATP + CoA + PACT -> Phenylacetyl-CoA + PPi + AMP + 2 H+  (cytosol)
   Genes: dwd:DSCW_47150 or dalk:DSCA_28400 or dov:DSCO28_35770

5. Phenylacetyl-Coa:Oxygen Oxidoreductase (1,2-Epoxidizing) (rxn16679_c), EC 1.14.13.149
   NADPH + O2 + H+ + Phenylacetyl-CoA -> 2-(1,2-Epoxy-1,2-dihydrophenyl)acetyl-CoA + H2O + NADP  (cytosol)
   Genes: far:ABE41_003835

6. Caffeoyl-CoA O-methyltransferase (rxn33688_c), EC 2.1.1.104
   Caffeoyl-CoA + S-Adenosyl-L-methionine <-> Feruloyl-CoA + S-Adenosyl-homocysteine + H+  (cytosol)
   Genes: sle:sle_66660 or npu:Npun_R3683

7. N-Benzoylglycine amidohydrolase (rxn01037_c), EC 3.5.1.32
   Hippurate + H2O <-> Glycine + Benzoate  (cytosol)
   Genes: aro:B0909_25700

8. 3-Hydroxyadipyl-Coa Dehydrogenase (rxn37809_c), EC 1.1.1.157, 1.1.1.35
   (3S)-3-Hydroxyadipyl-CoA + NAD <-> 3-Oxoadipyl-CoA + NADH + H+  (cytosol)
   Genes: bde:BDP_1368

9. Phenylpyruvate keto-enol-isomerase (rxn01004_c), EC 5.3.2.1
   Phenylpyruvate <-> enol-Phenylpyruvate  (cytosol)
   Genes: theu:HPC62_01355